A KEGG organism pathway
Organism: Streptococcus salivarius CCHSS3 (Prokaryotes > Bacteria > Bacilli > Streptococcus)
Genes are placed on KEGG's reference pathway by orthology. The organism may not use every step.

Reaction sequence 1:
(1) ADP => dADP. dADP + Thioredoxin disulfide + H2O <=> Thioredoxin + ADP (R02017, EC 1.17.4.1). Catalysed by ribonucleoside-diphosphate reductase alpha chain: nrdE (SALIVB_1290); ribonucleoside-diphosphate reductase beta chain: nrdF (SALIVB_1291).
(2) dADP <=> dATP. ATP + dADP <=> ADP + dATP (R01137, EC 2.7.4.6). Catalysed by nucleoside-diphosphate kinase: ndk (SALIVB_0937).
(3) New starting compound: GDP => dGDP. dGDP + Thioredoxin disulfide + H2O <=> GDP + Thioredoxin (R02019, EC 1.17.4.1). Catalysed by ribonucleoside-diphosphate reductase alpha chain: nrdE; ribonucleoside-diphosphate reductase beta chain: nrdF.
(4) dGDP <=> dGTP. ATP + dGDP <=> ADP + dGTP (R01857, EC 2.7.4.6). Catalysed by nucleoside-diphosphate kinase: ndk.
(5) New starting compound: CDP => dCDP. dCDP + Thioredoxin disulfide + H2O <=> Thioredoxin + CDP (R02024, EC 1.17.4.1). Catalysed by ribonucleoside-diphosphate reductase alpha chain: nrdE; ribonucleoside-diphosphate reductase beta chain: nrdF.
(6) dCDP <=> dCTP. ATP + dCDP <=> ADP + dCTP (R02326, EC 2.7.4.6). Catalysed by nucleoside-diphosphate kinase: ndk.
(7) New starting compound: UDP <=> dUDP. dUDP + Thioredoxin disulfide + H2O <=> Thioredoxin + UDP (R02018, EC 1.17.4.1). Catalysed by ribonucleoside-diphosphate reductase alpha chain: nrdE; ribonucleoside-diphosphate reductase beta chain: nrdF.
(8) dUDP <=> dUTP. ATP + dUDP <=> ADP + dUTP (R02331, EC 2.7.4.6). Catalysed by nucleoside-diphosphate kinase: ndk.

Reaction sequence 2:
(1) UDP <=> dUDP. Reaction R02018 (nrdE, nrdF), as in step 7 of reaction sequence 1.
(2) dUDP <=> dUTP. Reaction R02331 (ndk), as in step 8 of reaction sequence 1.
(3) dUTP => dUMP. dUTP + H2O <=> dUMP + Diphosphate (R02100, EC 3.6.1.23). Catalysed by dUTP diphosphatase: dut (SALIVB_1964).
(4) dUMP => dTMP. dUMP + 5,10-Methylenetetrahydrofolate <=> Dihydrofolate + dTMP (R02101, EC 2.1.1.45). Catalysed by thymidylate synthase: thyA (SALIVB_1509).
(5) dTMP => dTDP. ATP + dTMP <=> ADP + dTDP (R02094, EC 2.7.4.9). Catalysed by dTMP kinase: tmk (SALIVB_1598).
(6) dTDP <=> dTTP. ATP + dTDP <=> ADP + dTTP (R02093, EC 2.7.4.6). Catalysed by nucleoside-diphosphate kinase: ndk.

Reaction sequence 3:
(1) IMP => Xanthosine 5'-phosphate. IMP + NAD+ + H2O <=> Xanthosine 5'-phosphate + NADH + H+ (R01130, EC 1.1.1.205). Catalysed by IMP dehydrogenase: SALIVB_2144.
(2) Xanthosine 5'-phosphate => GMP. ATP + Xanthosine 5'-phosphate + Ammonia <=> AMP + Diphosphate + GMP (R01230, EC 6.3.5.2). Catalysed by GMP synthase (glutamine-hydrolysing): guaA (SALIVB_0915), SALIVB_0944. Alternatively: ATP + Xanthosine 5'-phosphate + L-Glutamine + H2O <=> AMP + Diphosphate + GMP + L-Glutamate (R01231, EC 6.3.5.2). Catalysed by GMP synthase (glutamine-hydrolysing): guaA, SALIVB_0944.
(3) GMP <=> GDP. ATP + GMP <=> ADP + GDP (R00332, EC 2.7.4.8). Catalysed by guanylate kinase: gmk (SALIVB_0578).
(4) GDP <=> GTP. ATP + GDP <=> ADP + GTP (R00330, EC 2.7.4.6). Catalysed by nucleoside-diphosphate kinase: ndk.

Reaction sequence 4:
(1) UMP <=> UDP. ATP + UMP <=> ADP + UDP (R00158, EC 2.7.4.22). Catalysed by uridylate kinase: pyrH (SALIVB_0434).
(2) UDP <=> UTP. ATP + UDP <=> ADP + UTP (R00156, EC 2.7.4.6). Catalysed by nucleoside-diphosphate kinase: ndk.
(3) UTP => CTP. ATP + UTP + Ammonia <=> ADP + Orthophosphate + CTP (R00571, EC 6.3.4.2). Catalysed by CTP synthase: pyrG (SALIVB_0172). Alternatively: ATP + UTP + L-Glutamine + H2O <=> ADP + Orthophosphate + CTP + L-Glutamate (R00573, EC 6.3.4.2). Catalysed by CTP synthase: pyrG.
(4) CTP <=> CDP. ATP + CDP <=> ADP + CTP (R00570, EC 2.7.4.6). Catalysed by nucleoside-diphosphate kinase: ndk.

Reaction sequence 5:
(1) IMP => N6-(1,2-Dicarboxyethyl)-AMP. GTP + IMP + L-Aspartate <=> GDP + Orthophosphate + N6-(1,2-Dicarboxyethyl)-AMP (R01135, EC 6.3.4.4). Catalysed by adenylosuccinate synthase: purA (SALIVB_2067).
(2) N6-(1,2-Dicarboxyethyl)-AMP => AMP. N6-(1,2-Dicarboxyethyl)-AMP <=> Fumarate + AMP (R01083, EC 4.3.2.2). Catalysed by adenylosuccinate lyase: purB (SALIVB_0062).
(3) AMP <=> ADP. ATP + AMP <=> 2 ADP (R00127, EC 2.7.4.3). Catalysed by adenylate kinase: adk (SALIVB_2040).
(4) ADP <=> ATP. ATP + NDP <=> ADP + Nucleoside triphosphate (R00331, EC 2.7.4.6). Catalysed by nucleoside-diphosphate kinase: ndk.

Reaction sequence 6 (genes listed for only part of it):
(1) AMP => IMP. Reaction R00181. No gene is listed for this step.
(2) IMP => Inosine. IMP + H2O <=> Inosine + Orthophosphate (R01126, EC 3.1.3.5). Catalysed by 2',3'-cyclic-nucleotide 2'-phosphodiesterase / 3'-nucleotidase / 5'-nucleotidase: SALIVB_1016.
(3) From the substrate of step 1: AMP => Adenosine. AMP + H2O <=> Adenosine + Orthophosphate (R00183, EC 3.1.3.5). Catalysed by 2',3'-cyclic-nucleotide 2'-phosphodiesterase / 3'-nucleotidase / 5'-nucleotidase: SALIVB_1016.
(4) Adenosine => Inosine. Adenosine + H2O <=> Inosine + Ammonia (R01560, EC 3.5.4.4). Catalysed by adenosine deaminase: add (SALIVB_0834).
(5) Inosine <=> Hypoxanthine. Inosine + Orthophosphate <=> Hypoxanthine + alpha-D-Ribose 1-phosphate (R01863, EC 2.4.2.1). Catalysed by purine-nucleoside phosphorylase: punA (SALIVB_0942); purine-nucleoside phosphorylase: deoD (SALIVB_0945).
(6) Hypoxanthine => Xanthine. Reaction R01768 or R01769. No gene is listed for this step.
(7) Xanthine => Urate. Reaction R02103 or R02107. No gene is listed for this step.

Reaction sequence 7 (genes listed for only part of it):
(1) GMP => Guanosine. GMP + H2O <=> Guanosine + Orthophosphate (R01227, EC 3.1.3.5). Catalysed by 2',3'-cyclic-nucleotide 2'-phosphodiesterase / 3'-nucleotidase / 5'-nucleotidase: SALIVB_1016.
(2) Guanosine <=> Guanine. Guanosine + Orthophosphate <=> Guanine + alpha-D-Ribose 1-phosphate (R02147, EC 2.4.2.1). Catalysed by purine-nucleoside phosphorylase: punA; purine-nucleoside phosphorylase: deoD.
(3) Guanine => Xanthine. Reaction R01676. No gene is listed for this step.
(4) Xanthine => Urate. Reaction R02103 or R02107. No gene is listed for this step.

Further reactions:
* Adenine <=> AMP. AMP + Diphosphate <=> Adenine + 5-Phospho-alpha-D-ribose 1-diphosphate (R00190, EC 2.4.2.7). Catalysed by adenine phosphoribosyltransferase: apt (SALIVB_1216).
* Hypoxanthine => IMP. IMP + Diphosphate <=> Hypoxanthine + 5-Phospho-alpha-D-ribose 1-diphosphate (R01132, EC 2.4.2.8). Catalysed by hypoxanthine phosphoribosyltransferase: hpt (SALIVB_0012).
* dGMP => Deoxyguanosine. dGMP + H2O <=> Deoxyguanosine + Orthophosphate (R01968, EC 3.1.3.5). Catalysed by 2',3'-cyclic-nucleotide 2'-phosphodiesterase / 3'-nucleotidase / 5'-nucleotidase: SALIVB_1016.
* Deoxyguanosine <=> Guanine. Deoxyguanosine + Orthophosphate <=> Guanine + 2-Deoxy-D-ribose 1-phosphate (R01969, EC 2.4.2.1). Catalysed by purine-nucleoside phosphorylase: punA; purine-nucleoside phosphorylase: deoD.
* Guanine => GMP. GMP + Diphosphate <=> Guanine + 5-Phospho-alpha-D-ribose 1-diphosphate (R01229, EC 2.4.2.22, 2.4.2.8). Catalysed by hypoxanthine phosphoribosyltransferase: hpt; xanthine phosphoribosyltransferase: xpt (SALIVB_0766).
* dGMP <=> dGDP. ATP + dGMP <=> ADP + dGDP (R02090, EC 2.7.4.8). Catalysed by guanylate kinase: gmk.
* Uracil => UMP. UMP + Diphosphate <=> Uracil + 5-Phospho-alpha-D-ribose 1-diphosphate (R00966, EC 2.4.2.9). Catalysed by uracil phosphoribosyltransferase: upp (SALIVB_0353); pyrimidine operon attenuation protein / uracil phosphoribosyltransferase: pyrR (SALIVB_1567).
* UMP => Uridine. UMP + H2O <=> Uridine + Orthophosphate (R00963, EC 3.1.3.5, 3.1.3.-). Catalysed by 2',3'-cyclic-nucleotide 2'-phosphodiesterase / 3'-nucleotidase / 5'-nucleotidase: SALIVB_1016; pyrimidine 5'-nucleotidase: SALIVB_0800.
* Uridine => UMP. ATP + Uridine <=> ADP + UMP (R00964, EC 2.7.1.48). Catalysed by uridine kinase: udk (SALIVB_1278).
* Uridine => UMP. GTP + Uridine <=> GDP + UMP (R00968, EC 2.7.1.48). Catalysed by uridine kinase: udk.
* Uridine <=> Uracil. Uridine + Orthophosphate <=> Uracil + alpha-D-Ribose 1-phosphate (R01876, EC 2.4.2.2). Catalysed by pyrimidine-nucleoside phosphorylase: pdp (SALIVB_0865).
* CMP => Cytidine. CMP + H2O <=> Cytidine + Orthophosphate (R00511, EC 3.1.3.5, 3.1.3.-). Catalysed by 2',3'-cyclic-nucleotide 2'-phosphodiesterase / 3'-nucleotidase / 5'-nucleotidase: SALIVB_1016; pyrimidine 5'-nucleotidase: SALIVB_0800.
* Cytidine => CMP. ATP + Cytidine <=> ADP + CMP (R00513, EC 2.7.1.48). Catalysed by uridine kinase: udk.
* CMP <=> CDP. ATP + CMP <=> ADP + CDP (R00512, EC 2.7.4.25). Catalysed by CMP/dCMP kinase: SALIVB_1120.
* Cytidine => CMP. GTP + Cytidine <=> GDP + CMP (R00517, EC 2.7.1.48). Catalysed by uridine kinase: udk.
* Cytidine => Uridine. Cytidine + H2O <=> Uridine + Ammonia (R01878, EC 3.5.4.5). Catalysed by cytidine deaminase: cdd (SALIVB_0867).
* Cytidine <=> Cytosine. Cytidine + Orthophosphate <=> Cytosine + alpha-D-Ribose 1-phosphate (R02296, EC 2.4.2.2). Catalysed by pyrimidine-nucleoside phosphorylase: pdp.
* dCMP => dUMP. dCMP + H2O <=> dUMP + Ammonia (R01663, EC 3.5.4.12). Catalysed by dCMP deaminase: SALIVB_1865.
* dUMP => dUDP. ATP + dUMP <=> ADP + dUDP (R02098, EC 2.7.4.9). Catalysed by dTMP kinase: tmk.
* dUMP => Deoxyuridine. dUMP + H2O <=> Deoxyuridine + Orthophosphate (R02102, EC 3.1.3.5, 3.1.3.-). Catalysed by 2',3'-cyclic-nucleotide 2'-phosphodiesterase / 3'-nucleotidase / 5'-nucleotidase: SALIVB_1016; pyrimidine 5'-nucleotidase: SALIVB_0800.
* Deoxyuridine => dUMP. ATP + Deoxyuridine <=> ADP + dUMP (R02099, EC 2.7.1.21). Catalysed by thymidine kinase: tdk (SALIVB_0835).
* dCMP => Deoxycytidine. dCMP + H2O <=> Deoxycytidine + Orthophosphate (R01664, EC 3.1.3.5, 3.1.3.-). Catalysed by 2',3'-cyclic-nucleotide 2'-phosphodiesterase / 3'-nucleotidase / 5'-nucleotidase: SALIVB_1016; pyrimidine 5'-nucleotidase: SALIVB_0800.
* dCMP <=> dCDP. ATP + dCMP <=> ADP + dCDP (R01665, EC 2.7.4.25). Catalysed by CMP/dCMP kinase: SALIVB_1120.
* Deoxycytidine => Deoxyuridine. Deoxycytidine + H2O <=> Deoxyuridine + Ammonia (R02485, EC 3.5.4.5). Catalysed by cytidine deaminase: cdd.
* dTMP => Thymidine. dTMP + H2O <=> Thymidine + Orthophosphate (R01569, EC 3.1.3.5, 3.1.3.-). Catalysed by 2',3'-cyclic-nucleotide 2'-phosphodiesterase / 3'-nucleotidase / 5'-nucleotidase: SALIVB_1016; pyrimidine 5'-nucleotidase: SALIVB_0800.
* Thymidine => dTMP. ATP + Thymidine <=> ADP + dTMP (R01567, EC 2.7.1.21). Catalysed by thymidine kinase: tdk.
* Thymidine <=> Thymine. Thymidine + Orthophosphate <=> Thymine + 2-Deoxy-D-ribose 1-phosphate (R01570, EC 2.4.2.2). Catalysed by pyrimidine-nucleoside phosphorylase: pdp.
* Adenosine <=> Adenine. Adenosine + Orthophosphate <=> Adenine + alpha-D-Ribose 1-phosphate (R01561, EC 2.4.2.1). Catalysed by purine-nucleoside phosphorylase: punA; purine-nucleoside phosphorylase: deoD.
* Xanthine => Xanthosine 5'-phosphate. Xanthosine 5'-phosphate + Diphosphate <=> Xanthine + 5-Phospho-alpha-D-ribose 1-diphosphate (R02142, EC 2.4.2.22, 2.4.2.8). Catalysed by hypoxanthine phosphoribosyltransferase: hpt; xanthine phosphoribosyltransferase: xpt.
* Xanthosine 5'-phosphate => Xanthosine. Xanthosine 5'-phosphate + H2O <=> Xanthosine + Orthophosphate (R02719, EC 3.1.3.5). Catalysed by 2',3'-cyclic-nucleotide 2'-phosphodiesterase / 3'-nucleotidase / 5'-nucleotidase: SALIVB_1016.
* Xanthosine <=> Xanthine. Xanthosine + Orthophosphate <=> Xanthine + alpha-D-Ribose 1-phosphate (R02297, EC 2.4.2.1). Catalysed by purine-nucleoside phosphorylase: punA; purine-nucleoside phosphorylase: deoD.
* ATP => dATP. ATP + Formate <=> dATP + CO2 + H2O (R11634, EC 1.1.98.6). Catalysed by ribonucleoside-triphosphate reductase (formate): nrdD (SALIVB_2084).
* GTP => dGTP. GTP + Formate <=> dGTP + CO2 + H2O (R11633, EC 1.1.98.6). Catalysed by ribonucleoside-triphosphate reductase (formate): nrdD.
* UTP => dUTP. UTP + Formate <=> dUTP + CO2 + H2O (R11635, EC 1.1.98.6). Catalysed by ribonucleoside-triphosphate reductase (formate): nrdD.
* CTP => dCTP. CTP + Formate <=> dCTP + CO2 + H2O (R11636, EC 1.1.98.6). Catalysed by ribonucleoside-triphosphate reductase (formate): nrdD.
* XTP => Xanthosine 5'-phosphate. XTP + H2O <=> Xanthosine 5'-phosphate + Diphosphate (R02720, EC 3.6.1.66). Catalysed by XTP/dITP diphosphohydrolase: xerD (SALIVB_0275).
* dIDP <=> dITP. ATP + dIDP <=> ADP + dITP (R03530, EC 2.7.4.6). Catalysed by nucleoside-diphosphate kinase: ndk.
* dITP => 2'-Deoxyinosine 5'-phosphate. dITP + H2O <=> 2'-Deoxyinosine 5'-phosphate + Diphosphate (R03531, EC 3.6.1.66). Catalysed by XTP/dITP diphosphohydrolase: xerD.
* 2'-Deoxyinosine 5'-phosphate => Deoxyinosine. 2'-Deoxyinosine 5'-phosphate + H2O <=> Deoxyinosine + Orthophosphate (R12958, EC 3.1.3.5). Catalysed by 2',3'-cyclic-nucleotide 2'-phosphodiesterase / 3'-nucleotidase / 5'-nucleotidase: SALIVB_1016.
* Deoxyinosine <=> Hypoxanthine. Deoxyinosine + Orthophosphate <=> Hypoxanthine + 2-Deoxy-D-ribose 1-phosphate (R02748, EC 2.4.2.1). Catalysed by purine-nucleoside phosphorylase: punA; purine-nucleoside phosphorylase: deoD.
* IDP <=> ITP. ATP + IDP <=> ADP + ITP (R00722, EC 2.7.4.6). Catalysed by nucleoside-diphosphate kinase: ndk.
* dAMP <=> dADP. ATP + dAMP <=> ADP + dADP (R01547, EC 2.7.4.3). Catalysed by adenylate kinase: adk.
* dAMP => Deoxyadenosine. dAMP + H2O <=> Deoxyadenosine + Orthophosphate (R02088, EC 3.1.3.5). Catalysed by 2',3'-cyclic-nucleotide 2'-phosphodiesterase / 3'-nucleotidase / 5'-nucleotidase: SALIVB_1016.
* Deoxyadenosine => Deoxyinosine. Deoxyadenosine + H2O <=> Deoxyinosine + Ammonia (R02556, EC 3.5.4.4). Catalysed by adenosine deaminase: add.
* Deoxyadenosine <=> Adenine. Deoxyadenosine + Orthophosphate <=> Adenine + 2-Deoxy-D-ribose 1-phosphate (R02557, EC 2.4.2.1). Catalysed by purine-nucleoside phosphorylase: punA; purine-nucleoside phosphorylase: deoD.

The pathway described above: Nucleotide metabolism - Streptococcus salivarius CCHSS3
KEGG pathway ssr01232
Class: Pathway map

Modules complete in this genome:
* Adenine ribonucleotide biosynthesis, IMP => ADP,ATP (M00049)
* Guanine ribonucleotide biosynthesis, IMP => GDP,GTP (M00050)
* Pyrimidine ribonucleotide biosynthesis, UMP => UDP/UTP,CDP/CTP (M00052)
* Deoxyribonucleotide biosynthesis, ADP/GDP/CDP/UDP => dATP/dGTP/dCTP/dUTP (M00053)
* Pyrimidine deoxyribonucleotide biosynthesis, UDP => dTTP (M00938)
